Path2Models BMID000000142162: Vitamin B6 metabolism
Organism: Natronomonas moolapensis (strain DSM 18674 / JCM 14361 / 8.8.11)
2 reactions and 4 genes.
The model assigns no subsystems; reactions are grouped by the KEGG pathway of their KEGG reaction, so a group may be only a fragment of its pathway. Arrows are two-way because the pipeline did not curate directions.

reaction | equation | compartment | EC | gene rule | PMID
MNXR60414_i: Pyridoxal 5-phosphate synthase | H(+) + pyridoxal 5'-phosphate + 3 H2O + L-glutamate + phosphate <=> D-ribulose 5-phosphate(2-) + L-glutamine zwitterion + D-glyceraldehyde 3-phosphate | intracellular | 4.3.3.6 | pdxT [Nmlp_1256] or pdxS [Nmlp_1352] | -
MNXR239_i: O-Phospho-4-hydroxy-L-threonine phospho-lyase (adding water) | H2O + 4-(phosphonooxy)-L-threonine <=> 4-hydroxy-L-threonine + phosphate | intracellular | 4.2.3.1 | thrC [Nmlp_1801] or NMLP_RS09330 [Nmlp_2969] | -